polyphosphate metabolism in an organism or community that the file does not name
Subsystem of Leptolyngbya_sp.O-77 (paromita98/RECONSTRUCTION-OF-GENOME-SCALE-METABOLIC-MODEL), a genome-scale metabolic model of an organism or community that the file does not name. It holds 3 reactions and 1 gene.

reaction | equation | compartment | EC | gene rule | PMID
rxn00104_c0: polyphosphate kinase | PPi + ATP ⇌ ADP + Triphosphate | cytosol | 2.7.4.1 | NZ_AP017367_1_1969369_1971435 | -
rxn02449_c0: Guanosine 3'-diphosphate 5'-triphosphate 5'-phosphohydrolase | H2O + Guanosine 5'-triphosphate,3'-diphosphate → Phosphate + H+ + Guanosine 3',5'-bis(diphosphate) | cytosol | 3.6.1.40 | - | -
rxn09176_c0: polyphosphate kinase | Phosphate + ATP → PPi + ADP | cytosol | 2.7.4.1 | NZ_AP017367_1_1969369_1971435 | -